Lactobacillus paracasei NRIC 0644 (Tjmoutinho/Lactobacillus): Peptidoglycan biosynthesis
Organism: Lacticaseibacillus paracasei NRIC 0644
7 reactions and 6 genes.
The model file names no subsystems; reactions are grouped by the subsystem or pathway that their identifiers have in BiGG, VMH, KEGG or MetaCyc, so a group may be only a fragment of its pathway.

- ATP + L-Lysine + UDP-N-acetylmuramoyl-L-alanyl-D-glutamate ⇌ ADP + Phosphate + H+ + UDP-N-acetylmuramoyl-L-alanyl-D-glutamyl-L-lysine in the cytosol. UDP-N-acetylmuramoyl-L-alanyl-D-glutamate:L-lysine gamma-ligase (ADP-forming) (EC 6.3.2.7), encoded by 1435038_._3_._peg_._1282.
- H2O + Bactoprenyl diphosphate → Phosphate + 2 H+ + Undecaprenylphosphate in the cytosol. Undecaprenyl-diphosphate phosphohydrolase (EC 3.6.1.27), encoded by 1435038_._3_._peg_._3173.
- Undecaprenylphosphate + UDPMurAc(oyl-L-Ala-D-gamma-Glu-L-Lys-D-Ala-D-Ala) ⇌ UMP + MurAc(oyl-L-Ala-D-gamma-Glu-L-Lys-D-Ala-D-Ala)-diphospho- undecaprenol in the cytosol. UDPMurAc(oyl-L-Ala-D-gamma-Glu-L-Lys-D-Ala-D-Ala):undecaprenyl-phosphate phospho-N-acetylmuramoyl-pentapeptide-transferase (EC 2.7.8.13), encoded by 1435038_._3_._peg_._2708.
- Undecaprenylphosphate + UDP-N-acetylmuramoyl-L-alanyl-D-glutamyl-6-carboxy-L-lysyl-D-alanyl- D-alanine ⇌ UMP + Undecaprenyl-diphospho-N-acetylmuramoyl-L-alanyl-D-glutamyl-meso-2-6-diaminopimeloyl-D-alanyl-D-alanine in the cytosol. UDP-N-acetylmuramoyl-L-alanyl-gamma-D-glutamyl-meso-2,6-diaminopimeloyl-D-alanyl-D-alanine:undecaprenyl-phosphate phospho-N-acetylmuramoyl-pentapeptide-transferase (EC 2.7.8.13), encoded by 1435038_._3_._peg_._2708.
- UDP-N-acetylglucosamine + Undecaprenyl-diphospho-N-acetylmuramoyl-L-alanyl-D-glutamyl-meso-2-6-diaminopimeloyl-D-alanyl-D-alanine ⇌ UDP + Undecaprenyl-diphospho-N-acetylmuramoyl--N-acetylglucosamine-L-ala-D-glu-meso-2-6-diaminopimeloyl-D-ala-D-ala in the cytosol. UDP-N-acetyl-D-glucosamine:undecaprenyl-diphospho-N-acetylmuramoyl-L-alanyl-gamma-D-glutamyl-meso-2,6-diaminopimeloyl-D-alanyl-D-alanine 4-beta-N-acetylglucosaminlytransferase (EC 2.4.1.227), encoded by 1435038_._3_._peg_._2710.
- UDP-N-acetylglucosamine + MurAc(oyl-L-Ala-D-gamma-Glu-L-Lys-D-Ala-D-Ala)-diphospho- undecaprenol ⇌ UDP + Undecaprenyl-diphospho-N-acetylmuramoyl-(N-acetylglucosamine)-L-alanyl-gamma-D-glutamyl-L-lysyl-D-alanyl-D-alanine in the cytosol. UDP-N-acetyl-D-glucosamine:N-acetyl-alpha-D-muramyl(oyl-L-Ala-gamma-D-Glu-L-Lys-D-Ala-D-Ala)-diphosphoundecaprenol 4-beta-N-acetylglucosaminlytransferase (EC 2.4.1.227), encoded by 1435038_._3_._peg_._2710.
- ATP + NH3 + Undecaprenyl-diphospho-N-acetylmuramoyl-(N-acetylglucosamine)-L-alanyl-gamma-D-glutamyl-L-lysyl-D-alanyl-D-alanine → ADP + Phosphate + H+ + Undecaprenyl-diphospho-N-acetylmuramoyl-(N-acetylglucosamine)-L-alanyl-D-isoglutaminyl-L-lysyl-D-alanyl-D-alanine in the cytosol. Undecaprenyl-diphospho-N-acetylmuramoyl-(N-acetylglucosamine)-L-alanyl-gamma-D-glutamyl-L-lysyl-D-alanyl-D-alanine:ammonia ligase (ADP-forming) (EC 6.3.5.-), encoded by 1435038_._3_._peg_._1588 or 1435038_._3_._peg_._527.